Path2Models BMID000000141785: Reactions with no subsystem (part 3 of 6)
Organism: Arthrobacter sp. (strain FB24)
835 reactions and 647 genes.

reaction | equation | compartment | EC | gene rule | PMID
MNXR47463_i | CO(2) + an acetoacetyl-[acp] + holo-[acyl-carrier protein] ⇌ acetyl-[acyl-carrier protein] + a malonyl-[acp] | intracellular | 2.3.1.41 | - | -
MNXR37883_i | CO(2) + a 3-oxo-dodecanoyl-[acp] + holo-[acyl-carrier protein] ⇌ a decanoyl-[acp] + a malonyl-[acp] | intracellular | 2.3.1.41 | - | -
MNXR63795_i | H(+) + a decanoyl-[acp] + malonyl-CoA ⇌ CoA + CO(2) + a 3-oxo-dodecanoyl-[acp] | intracellular | 2.3.1.41 | MetaCyc_GHIF_310_MONOMER or MetaCyc_GHIF_2522_MONOMER or MetaCyc_GHIF_2524_MONOMER or MetaCyc_GHIF_3021_MONOMER | -
MNXR23874_i | H(+) + NADPH + a 3-oxo-dodecanoyl-[acp] ⇌ a (R)-3-hydroxydodecanoyl-[acp] + NADP(+) | intracellular | 1.1.1.100 | - | -
MNXR23875_i | H2O + a trans dodec-2-enoyl-[acp] ⇌ a (R)-3-hydroxydodecanoyl-[acp] | intracellular | 4.2.1.59 | - | -
MNXR3146_i | H(+) + (S)-2-hydroxy-2-ethyl-3-oxobutanoate + NADPH ⇌ (2R,3R)-2,3-dihydroxy-3-methylpentanoate + NADP(+) | intracellular | 1.1.1.86 | MetaCyc_GHIF_2594_MONOMER | -
RXN-14014 | (S)-2,3,4,5-tetrahydrodipicolinate(2-) + NADP(+) + H2O ⇌ (4S)-4-hydroxy-2,3,4,5-tetrahydro-(2S)-dipicolinate + NADPH + H(+) | intracellular | - | MetaCyc_GHIF_1480_MONOMER | -
RXN-14023 | glycolaldehyde + H(+) + NADPH ⇌ ethylene glycol + NADP(+) | intracellular | - | MetaCyc_GHIF_39_MONOMER or MetaCyc_GHIF_239_MONOMER or MetaCyc_GHIF_366_MONOMER or MetaCyc_GHIF_1102_MONOMER or MetaCyc_GHIF_2044_MONOMER or MetaCyc_GHIF_2410_MONOMER or MetaCyc_GHIF_3166_MONOMER or MetaCyc_GHIF_3326_MONOMER or MetaCyc_GHIF_3406_MONOMER or MetaCyc_GHIF_3636_MONOMER or MetaCyc_GHIF_3667_MONOMER | -
reduced-riboflavin:NADP+ oxidoreductase | 2 H(+) + riboflavin + NADPH ⇌ H(+) + reduced riboflavin + NADP(+) | intracellular | 1.5.1.30, 1.5.1.41 | MetaCyc_GHIF_4101_MONOMER or MetaCyc_GHIF_4197_MONOMER | -
2-dehydro-D-gluconate:NADP+ 2-oxidoreductase | H(+) + NADPH + 2,5-didehydro-D-gluconate ⇌ NADP(+) + 2-dehydro-D-gluconate | intracellular | 1.1.1.274 | MetaCyc_GHIF_268_MONOMER or MetaCyc_GHIF_702_MONOMER or MetaCyc_GHIF_2298_MONOMER | -
MNXR18770_i | H(+) + NADPH + 4-(3'-acetyl-5'-hydroxy-4'-oxo-1',4'-dihydronapthalen-2'-yl)-3-oxobutanoate ⇌ NADP(+) + (S)-4-(3'-acetyl-5'-hydroxy-4'-oxo-1',4'-dihydronapthalen-2'-yl)-3-hydroxybutanoate | intracellular | 1.1.1.- | - | -
MNXR62701_i | H(+) + NADPH + selenodiglutathione(2-) ⇌ H(+) + NADP(+) + glutathione + glutathioselenol(1-) | intracellular | - | - | -
MNXR62703_i | H(+) + NADPH + glutathioselenol(1-) ⇌ NADP(+) + glutathione + hydrogen selenide | intracellular | - | - | -
MNXR63158_i | glutathione + 4-hydroxynon-2-enal ⇌ 4-hydroxy-2-nonenal-glutathione conjugate | intracellular | 2.5.1.18 | MetaCyc_GHIF_2193_MONOMER | -
MNXR20437_i | glutathione + RX ⇌ HX + a glutathione-toxin conjugate | intracellular | 2.5.1.18 | MetaCyc_GHIF_2193_MONOMER | -
MNXR61974_i | H(+) + 2,4-dinitrophenyl-S-glutathione + Cl(-) ⇌ 1-chloro-2,4-dinitrobenzene + glutathione | intracellular | 2.5.1.18 | MetaCyc_GHIF_2193_MONOMER | -
MNXR23659_i | hypoglycin A + glutathione ⇌ hypoglycin B + L-cysteinylglycine | intracellular | 2.3.2.2 | MetaCyc_GHIF_919_MONOMER or MetaCyc_GHIF_2051_MONOMER | -
MNXR62674_i | 3 H(+) + selenous acid + AMP + glutathione disulfide(2-) ⇌ 2 H(+) + adenosine 5'-phosphoselenate + 2 glutathione | intracellular | 1.8.4.9 | - | -
MNXR62989_i | H(+) + NADPH + 3-oxo-docosapentaenoyl-CoA ⇌ NADP(+) + 3-hydroxy-docosapentaenoyl-CoA | intracellular | 1.1.1.100 | MetaCyc_GHIF_2163_MONOMER or MetaCyc_GHIF_2189_MONOMER | -
MNXR21506_i | H(+) + a 3-oxo-glutaryl-[acp] methyl ester + NADPH ⇌ a 3R-hydroxyglutaryl-[acp] methyl ester + NADP(+) | intracellular | 1.1.1.100 | MetaCyc_GHIF_2163_MONOMER or MetaCyc_GHIF_2189_MONOMER | -
MNXR19616_i | H(+) + NADPH + a 3-oxoacyl-[acp] ⇌ NADP(+) + a (3R)-3-hydroxyacyl-[acyl-carrier protein] | intracellular | 1.1.1.100 | MetaCyc_GHIF_2163_MONOMER or MetaCyc_GHIF_2189_MONOMER | -
MNXR19611_i | H2O + a trans-2-enoyl-[acyl-carrier protein] ⇌ a (3R)-3-hydroxyacyl-[acyl-carrier protein] | intracellular | 4.2.1.59 | - | -
MNXR23888_i | H(+) + a 3-oxo-petroslinoyl-[acp] + NADPH ⇌ a (R)-3-hydroxypetroselinoyl-[acp] + NADP(+) | intracellular | 1.1.1.100 | - | -
MNXR63284_i | H(+) + NADPH + acetoacetyl-CoA ⇌ (R)-3-hydroxybutanoyl-CoA(4-) + NADP(+) | intracellular | 1.1.1.36 | MetaCyc_GHIF_2163_MONOMER | -
MNXR64059_i | H(+) + a cis,cis-delta19,37-3-oxo-C56:2-[acp] + NADPH ⇌ a cis,cis-delta19,37-3-hydroxy-C56:2-[acp] + NADP(+) | intracellular | 1.1.1.100 | MetaCyc_GHIF_2163_MONOMER or MetaCyc_GHIF_2189_MONOMER | -
MNXR64065_i | H(+) + a cis,cis-delta15,27-3-oxo-C46:2-[acp] + NADPH ⇌ a cis,cis-delta15,27-3-hydroxyC46:2-[acp] + NADP(+) | intracellular | 1.1.1.100 | MetaCyc_GHIF_2163_MONOMER or MetaCyc_GHIF_2189_MONOMER | -
MNXR64073_i | H(+) + a cis,cis-delta9,27-3-oxo-C46:2-[acp] + NADPH ⇌ a cis,cis-delta9,27-3-hydroxyC46:2-[acp] + NADP(+) | intracellular | 1.1.1.100 | MetaCyc_GHIF_2163_MONOMER or MetaCyc_GHIF_2189_MONOMER | -
MNXR9994_i | H(+) + 3alpha,12alpha-dihydroxy-7-oxo-5beta-cholanate + NADPH ⇌ 7-epicholate + NADP(+) | intracellular | 1.1.1.201 | - | -
MNXR23878_i | H(+) + NADPH + a 3-oxo-myristoyl-[acp] ⇌ NADP(+) + an (3R)-3-hydroxymyristoyl-[acp] | intracellular | 1.1.1.100 | - | -
MNXR23879_i | H2O + a trans tetradec-2-enoyl-[acp] ⇌ an (3R)-3-hydroxymyristoyl-[acp] | intracellular | 4.2.1.59 | - | -
Hg:NADP+ oxidoreductase | H(+) + mercury(0) + NADP(+) ⇌ Hg(2+) + NADPH | intracellular | 1.16.1.1 | MetaCyc_GHIF_4549_MONOMER or MetaCyc_GHIF_4443_MONOMER or MetaCyc_GHIF_4343_MONOMER or MetaCyc_GHIF_1821_MONOMER | -
alkylmercury mercuric-lyase (alkane-forming) | H(+) + alkylmercury ⇌ Hg(2+) + A | intracellular | 4.99.1.2 | MetaCyc_GHIF_4587_MONOMER | -
MNXR61712_i | an N-acetyl-β-D-hexosaminide + H2O ⇌ an N-acetyl-β-D-hexosamine + A | intracellular | 3.2.1.52 | MetaCyc_GHIF_2957_MONOMER | -
alkane,reduced-flavoprotein:oxygen oxidoreductase (RH-hydroxylating) | H2O + an oxidized flavoprotein + a primary alcohol ⇌ a reduced flavoprotein + A + dioxygen | intracellular | 1.14.14.1 | MetaCyc_GHIF_4558_MONOMER or MetaCyc_GHIF_4452_MONOMER or MetaCyc_GHIF_4352_MONOMER or MetaCyc_GHIF_1770_MONOMER or MetaCyc_GHIF_2021_MONOMER or MetaCyc_GHIF_2037_MONOMER | -
MNXR61707_i | A + alpha-L-rhamnopyranose ⇌ an α L-rhamnoside + H2O | intracellular | 3.2.1.40 | MetaCyc_GHIF_1881_MONOMER or MetaCyc_GHIF_1883_MONOMER or MetaCyc_GHIF_2012_MONOMER | -
MNXR22261_i | H(+) + 2-iminoacetate + hydrogen peroxide ⇌ glycine + dioxygen | intracellular | 1.4.3.19 | MetaCyc_GHIF_2847_MONOMER | -
MNXR20389_i | glycine + a [glycine-cleavage complex H protein] N6-lipoyl-L-lysine ⇌ a [glycine-cleavage complex H protein] N6-aminomethyldihydrolipoyl-L-lysine + CO(2) | intracellular | 1.4.4.2 | MetaCyc_GHIF_786_MONOMER | -
MNXR22038_i | H(+) + a reduced hydrogenase 3 + CO(2) ⇌ an oxidized hydrogenase 3 + formate | intracellular | - | MetaCyc_GHIF_3735_MONOMER | -
MNXR62576_i | 2 H(+) + a reduced hydrogenase 3 ⇌ an oxidized hydrogenase 3 + H2 | intracellular | - | - | -
MNXR63855_i | formate + oxalyl-CoA(5-) ⇌ oxalate(2-) + formyl-CoA | intracellular | 2.8.3.16 | MetaCyc_GHIF_1106_MONOMER | -
MNXR62057_i | H(+) + oxalyl-CoA(5-) ⇌ CO(2) + formyl-CoA | intracellular | 4.1.1.8 | MetaCyc_GHIF_2596_MONOMER | -
MNXR63793_i | H(+) + a hexanoyl-[acp] + malonyl-CoA ⇌ CoA + CO(2) + a 3-oxo-octanoyl-[acp] | intracellular | 2.3.1.41 | MetaCyc_GHIF_310_MONOMER or MetaCyc_GHIF_2522_MONOMER or MetaCyc_GHIF_2524_MONOMER or MetaCyc_GHIF_3021_MONOMER | -
MNXR23868_i | H(+) + NADPH + a 3-oxo-octanoyl-[acp] ⇌ a (R)-3-hydroxyoctanoyl-[acp] + NADP(+) | intracellular | 1.1.1.100 | - | -
MNXR20007_i | H2O + a trans oct-2-enoyl-[acp] ⇌ a (R)-3-hydroxyoctanoyl-[acp] | intracellular | 4.2.1.59 | - | -
MNXR24130_i | H(+) + a 3-oxo-cis-Δ5-dodecenoyl-[acp] + NADPH ⇌ a 3R-hydroxy cis Δ5-dodecenoyl-[acp] + NADP(+) | intracellular | 1.1.1.100 | MetaCyc_GHIF_2163_MONOMER or MetaCyc_GHIF_2189_MONOMER | -
MNXR24131_i | a trans-Δ3-cis-Δ5-dodecenoyl-[acp] + H2O ⇌ a 3R-hydroxy cis Δ5-dodecenoyl-[acp] | intracellular | 4.2.1.59 | - | -
12beta-hydroxysteroid:NADP+ 12-oxidoreductase | H(+) + 3alpha,7alpha-dihydroxy-12-oxo-5beta-cholanate + NADPH ⇌ 3alpha,7alpha,12beta-trihydroxy-5beta-cholanate + NADP(+) | intracellular | 1.1.1.238 | - | -
MNXR64011_i | H(+) + a cis,cis-delta13,31-3-oxo-C50:2-[acp] + NADPH ⇌ a cis,cis-delta13,31-3-hydroxy C50:2-[acp] + NADP(+) | intracellular | 1.1.1.100 | MetaCyc_GHIF_2163_MONOMER or MetaCyc_GHIF_2189_MONOMER | -
RXN-14050 | 1-pyrroline-3-hydroxy-5-carboxylate + NADP(+) + 2 H2O ⇌ NADPH + H(+) + 4-hydroxy-L-glutamate: C5H8NO5 | intracellular | - | MetaCyc_GHIF_3960_MONOMER | -
3alpha,7alpha,12alpha-trihydroxy-5beta-cholanate:NADP+ 12-oxidoreductase | H(+) + 3alpha,7alpha-dihydroxy-12-oxo-5beta-cholanate + NADPH ⇌ cholate + NADP(+) | intracellular | 1.1.1.176 | - | -
MNXR21502_i | H(+) + NADH(2-) + 3-dehydrocholate ⇌ cholate + NAD(+) | intracellular | 1.1.1.- | - | -
3alpha,7alpha,12alpha-Trihydroxy-5beta-cholanate:NAD+ 7-oxidoreductase | H(+) + NADH(2-) + 3alpha,12alpha-dihydroxy-7-oxo-5beta-cholanate ⇌ cholate + NAD(+) | intracellular | 1.1.1.159 | MetaCyc_GHIF_1088_MONOMER | -
MNXR23949_i | H(+) + NADH(2-) + a trans hex-2-enoyl-[acp] ⇌ a hexanoyl-[acp] + NAD(+) | intracellular | 1.3.1.9 | - | -
MNXR23952_i | H(+) + NADH(2-) + a trans dodec-2-enoyl-[acp] ⇌ a dodecanoyl-[acp] + NAD(+) | intracellular | 1.3.1.9 | - | -
MNXR63796_i | H(+) + a dodecanoyl-[acp] + malonyl-CoA ⇌ CoA + CO(2) + a 3-oxo-myristoyl-[acp] | intracellular | 2.3.1.41 | MetaCyc_GHIF_310_MONOMER or MetaCyc_GHIF_2522_MONOMER or MetaCyc_GHIF_2524_MONOMER or MetaCyc_GHIF_3021_MONOMER | -
MNXR62453_i | CoA + oxidized ferredoxin + 5-chloro-4-hydroxy-2-oxopentanoate ⇌ 4-chloro-3-hydroxybutyryl-CoA + CO(2) + reduced ferredoxin | intracellular | 4.1.1.- | - | -
MNXR21671_i | 4-chloro-3-hydroxybutyryl-CoA ⇌ 4-chloro-crotonyl-CoA + H2O | intracellular | 4.2.1.- | MetaCyc_GHIF_3896_MONOMER | -
MNXR63219_i | H(+) + a 2(R)-hydroperoxy fatty acid ⇌ CO(2) + H2O + fatty aldehyde | intracellular | - | - | -
MNXR64144_i | H2O + fatty aldehyde + NAD(+) ⇌ 2 H(+) + NADH(2-) + a 2,3,4-saturated fatty acid | intracellular | 1.2.1.- | MetaCyc_GHIF_1766_MONOMER or MetaCyc_GHIF_1899_MONOMER or MetaCyc_GHIF_3159_MONOMER or MetaCyc_GHIF_3585_MONOMER | -
MNXR61858_i | diphosphate(3-) + AMP + a 2,3,4-saturated fatty acyl CoA ⇌ CoA + ATP + a 2,3,4-saturated fatty acid | intracellular | 6.2.1.3 | MetaCyc_GHIF_3658_MONOMER | -
MNXR64197_i | H2O + a 2,3,4-saturated fatty acyl CoA ⇌ H(+) + CoA + a 2,3,4-saturated fatty acid | intracellular | 3.1.2.2 | MetaCyc_GHIF_2467_MONOMER | -
MNXR9877_i | 2 H(+) + AMP + NMNH ⇌ NADH(2-) + H2O | intracellular | 3.6.1.18, 3.6.1.22, 3.6.1.9 | MetaCyc_GHIF_1666_MONOMER or MetaCyc_GHIF_3649_MONOMER | -
MNXR23948_i | H(+) + NADH(2-) + a crotonyl-[acp] ⇌ a butyryl-[acp] + NAD(+) | intracellular | 1.3.1.9 | MetaCyc_GHIF_4042_MONOMER | -
MNXR63792_i | H(+) + a butyryl-[acp] + malonyl-CoA ⇌ CoA + CO(2) + a 3-oxo-hexanoyl-[acp] | intracellular | 2.3.1.41 | MetaCyc_GHIF_310_MONOMER or MetaCyc_GHIF_2522_MONOMER or MetaCyc_GHIF_2524_MONOMER or MetaCyc_GHIF_3021_MONOMER | -
MNXR37880_i | CO(2) + a 3-oxo-hexanoyl-[acp] + holo-[acyl-carrier protein] ⇌ a butyryl-[acp] + a malonyl-[acp] | intracellular | 2.3.1.41 | - | -
MNXR64018_i | a cis-delta19-C38:1-[acp] + a malonyl-[acp] ⇌ a cis-delta21-3-oxo-C40:1-[acp] + CO(2) + holo-[acyl-carrier protein] | intracellular | 2.3.1.41 | - | -
MNXR37887_i | H2O + a palmitoyl-[acp] ⇌ H(+) + palmitate + holo-[acyl-carrier protein] | intracellular | 3.1.2.14 | - | -
RXN3O-1803 | a palmitoyl-[acp] + a malonyl-[acp] ⇌ a 3-oxo-stearoyl-[acp] + CO(2) + holo-[acyl-carrier protein] | intracellular | - | - | -
MNXR23932_i | H(+) + a 3-oxo-stearoyl-[acp] + NADPH ⇌ a (R)-3-hydroxystearoyl-[acp] + NADP(+) | intracellular | 1.1.1.100 | - | -
MNXR23933_i | a trans-octadec-2-enoyl-[acp] + H2O ⇌ a (R)-3-hydroxystearoyl-[acp] | intracellular | 4.2.1.59 | - | -
MNXR24442_i | NADPH + a 3-oxo-behenoyl-[acp] ⇌ NADP(+) + a (R)-3-hydroxybehenoyl-[acp] | intracellular | 1.1.1.100 | MetaCyc_GHIF_2163_MONOMER or MetaCyc_GHIF_2189_MONOMER | -
MNXR64037_i | H(+) + a cis,cis-delta9,21-3-oxo-C40:2-[acp] + NADPH ⇌ a cis,cis-delta9,21-3-hydroxyC40:2-[acp] + NADP(+) | intracellular | 1.1.1.100 | MetaCyc_GHIF_2163_MONOMER or MetaCyc_GHIF_2189_MONOMER | -
MNXR23871_i | H(+) + NADPH + a 3-oxo-decanoyl-[acp] ⇌ NADP(+) + an (R)-3-hydroxydecanoyl-[acp] | intracellular | 1.1.1.100 | - | -
MNXR20342_i | H2O + a trans-Δ2-decenoyl-[acp] ⇌ an (R)-3-hydroxydecanoyl-[acp] | intracellular | 4.2.1.59 | - | -
MNXR64025_i | H(+) + a cis,cis-delta17,35-3-oxo-C54:2-[acp] + NADPH ⇌ a cis,cis-delta17,35-3-hydroxyC54:2-[acp] + NADP(+) | intracellular | 1.1.1.100 | MetaCyc_GHIF_2163_MONOMER or MetaCyc_GHIF_2189_MONOMER | -
MNXR64058_i | H(+) + a cis,cis-delta5,17-3-oxo-C36:2-[acp] + NADPH ⇌ a cis,cis-delta5,17-3-hydroxyC36:2[acp] + NADP(+) | intracellular | 1.1.1.100 | MetaCyc_GHIF_2163_MONOMER or MetaCyc_GHIF_2189_MONOMER | -
MNXR64075_i | H(+) + a cis,cis-delta11,23-3-oxo-C42:2-[acp] + NADPH ⇌ a cis,cis-delta11,23-3-hydroxyC42:2-[acp] + NADP(+) | intracellular | 1.1.1.100 | MetaCyc_GHIF_2163_MONOMER or MetaCyc_GHIF_2189_MONOMER | -
MNXR23861_i | H(+) + NADPH + an acetoacetyl-[acp] ⇌ NADP(+) + a (R)-3-hydroxybutanoyl-[acp] | intracellular | 1.1.1.100 | MetaCyc_GHIF_2163_MONOMER or MetaCyc_GHIF_2189_MONOMER | -
MNXR20006_i | H2O + a crotonyl-[acp] ⇌ a (R)-3-hydroxybutanoyl-[acp] | intracellular | 4.2.1.59 | - | -
MNXR62733_i | H(+) + NADPH + 3-oxo-eicosatrienoyl-CoA ⇌ NADP(+) + 3-hydroxy-eicosatrienoyl-CoA | intracellular | 1.1.1.100 | MetaCyc_GHIF_2163_MONOMER or MetaCyc_GHIF_2189_MONOMER | -
MNXR64086_i | H(+) + a cis-delta17-3-oxo-C36:1-[acp] + NADPH ⇌ a cis-delta17-3-hydroxyC36:1-[acp] + NADP(+) | intracellular | 1.1.1.100 | - | -
MNXR23864_i | H(+) + NADPH + a 3-oxo-hexanoyl-[acp] ⇌ an (R)-3-hydroxyhexanoyl-[acp] + NADP(+) | intracellular | 1.1.1.100 | - | -
MNXR23865_i | H2O + a trans hex-2-enoyl-[acp] ⇌ an (R)-3-hydroxyhexanoyl-[acp] | intracellular | 4.2.1.59 | - | -
MNXR20969_i | H(+) + a 3-oxo-cis-Δ9-hexadecenoyl-[acp] + NADPH ⇌ a 3R-hydroxy cis Δ9-hexadecenoyl-[acp] + NADP(+) | intracellular | 1.1.1.100 | - | -
MNXR20970_i | a 3R-hydroxy cis Δ9-hexadecenoyl-[acp] ⇌ a trans-Δ3-cis-Δ9-hexadecenoyl-[acp] + H2O | intracellular | 4.2.1.59 | - | -
MNXR37828_i | 3 H(+) + NADP(+) + divinyl protochlorophyllide a ⇌ NADPH + 131-oxo-magnesium-protoporphyrin IX 13-monomethyl ester | intracellular | 1.14.13.- | - | -
MNXR37827_i | 3 H(+) + NADP(+) + 131-oxo-magnesium-protoporphyrin IX 13-monomethyl ester ⇌ NADPH + 131-hydroxy-magnesium-protoporphyrin IX 13-monomethyl ester | intracellular | 1.14.13.- | - | -
MNXR52397_i | H2O + NADPH + magnesium-protoporphyrin IX 13-monomethyl ester ⇌ 3 H(+) + NADP(+) + 131-hydroxy-magnesium-protoporphyrin IX 13-monomethyl ester | intracellular | 1.14.13.- | - | -
MNXR62742_i | H(+) + NADPH + a 3-oxo-docosapentaenoyl [acp] ⇌ NADP(+) + 3R-hydroxy-docosapentaenoyl [acp] | intracellular | 1.1.1.100 | - | -
MNXR64056_i | H(+) + a cis,cis-delta7,25-3-oxo-C44:2-[acp] + NADPH ⇌ a cis,cis-delta7,25-3-hydroxyC44:2-[acp] + NADP(+) | intracellular | 1.1.1.100 | MetaCyc_GHIF_2163_MONOMER or MetaCyc_GHIF_2189_MONOMER | -
MNXR64017_i | H(+) + a cis,cis-delta15,33-3-oxo-C52:2-[acp] + NADPH ⇌ a cis,cis-delta15,33-3-hydroxy C52:2-[acp] + NADP(+) | intracellular | 1.1.1.100 | MetaCyc_GHIF_2163_MONOMER or MetaCyc_GHIF_2189_MONOMER | -
MNXR64024_i | H(+) + a cis,cis-delta5,23-3-oxo-C42:2-[acp] + NADPH ⇌ a cis,cis-delta5,23-3-hydroxyC42:2-[acp] + NADP(+) | intracellular | 1.1.1.100 | MetaCyc_GHIF_2163_MONOMER or MetaCyc_GHIF_2189_MONOMER | -
MNXR64091_i | H(+) + a cis,cis-delta19,31-3-oxo-C50:2-[acp] + NADPH ⇌ a cis,cis-delta19,31-3-hydroxyC50:2-[acp] + NADP(+) | intracellular | 1.1.1.100 | MetaCyc_GHIF_2163_MONOMER or MetaCyc_GHIF_2189_MONOMER | -
MNXR21510_i | H(+) + a 3-oxo-pimelyl-[acp] methyl ester + NADPH ⇌ a 3R-hydroxypimelyl-[acp] methyl ester + NADP(+) | intracellular | 1.1.1.100 | - | -
MNXR64040_i | H(+) + a cis,cis-delta7,19-3-oxo-C38:2-[acp] + NADPH ⇌ a cis,cis-delta7,19-3-hydroxyC38:2-[acp] + NADP(+) | intracellular | 1.1.1.100 | MetaCyc_GHIF_2163_MONOMER or MetaCyc_GHIF_2189_MONOMER | -
MNXR64074_i | H(+) + a cis,cis-delta21,39-3-oxo-C58:2-[acp] + NADPH ⇌ a cis,cis-delta21,39-3-hydroxyC58:2-[acp] + NADP(+) | intracellular | 1.1.1.100 | MetaCyc_GHIF_2163_MONOMER or MetaCyc_GHIF_2189_MONOMER | -
MNXR64085_i | H(+) + a cis,cis-delta11,29-3-oxo-C48:2-[acp] + NADPH ⇌ a cis,cis-delta11,29-3-hydroxy C48:2-[acp] + NADP(+) | intracellular | 1.1.1.100 | MetaCyc_GHIF_2163_MONOMER or MetaCyc_GHIF_2189_MONOMER | -
MNXR63788_i | H(+) + a palmitoyl-[acp] + malonyl-CoA ⇌ a 3-oxo-stearoyl-[acp] + CoA + CO(2) | intracellular | 2.3.1.41 | MetaCyc_GHIF_310_MONOMER or MetaCyc_GHIF_2522_MONOMER or MetaCyc_GHIF_2524_MONOMER or MetaCyc_GHIF_3021_MONOMER | -
MNXR62388_i | a 3-oxo-glutaryl-[acp] methyl ester + CoA + CO(2) ⇌ a malonyl-[acp] + malonyl-CoA methyl ester | intracellular | 2.3.1.180 | - | -
MNXR64033_i | a cis-delta7-C26:1-[acp] + a malonyl-[acp] ⇌ a cis-delta9-3-oxo-C28:1-[acp] + CO(2) + holo-[acyl-carrier protein] | intracellular | 2.3.1.41 | - | -
MNXR37931_i | a cis-Δ3-decenoyl-[acp] + a malonyl-[acp] ⇌ a 3-oxo-cis-Δ5-dodecenoyl-[acp] + CO(2) + holo-[acyl-carrier protein] | intracellular | - | - | -
MNXR37790_i | a 3-oxo-petroslinoyl-[acp] + CO(2) + holo-[acyl-carrier protein] ⇌ a Δ4-hexadecenoyl-[acp] + a malonyl-[acp] | intracellular | - | - | -
MNXR37413_i | a 3-oxo-pimelyl-[acp] methyl ester + CO(2) + holo-[acyl-carrier protein] ⇌ a glutaryl-[acp] methyl ester + a malonyl-[acp] | intracellular | 2.3.1.41 | MetaCyc_GHIF_310_MONOMER or MetaCyc_GHIF_2522_MONOMER or MetaCyc_GHIF_2524_MONOMER or MetaCyc_GHIF_3021_MONOMER | -
MNXR64084_i | a cis-delta15-C34:1-[acp] + a malonyl-[acp] ⇌ a cis-delta17-3-oxo-C36:1-[acp] + CO(2) + holo-[acyl-carrier protein] | intracellular | 2.3.1.41 | MetaCyc_GHIF_310_MONOMER or MetaCyc_GHIF_2522_MONOMER or MetaCyc_GHIF_2524_MONOMER or MetaCyc_GHIF_3021_MONOMER | -
MNXR55224_i | H(+) + 1,4-dihydroxy-2-naphthoate + all-trans-Octaprenyl diphosphate ⇌ diphosphate(3-) + CO(2) + 2-demethylmenaquinol-8 | intracellular | 2.5.1.74 | MetaCyc_GHIF_3356_MONOMER | -
R03758 | 2 H(+) + L-2-amino-3-oxobutanoate ⇌ ammonioacetone + CO(2) | intracellular | 1.1.1.103 | - | -
MNXR24112_i | H(+) + pyruvate + a [pyruvate dehydrogenase E2 protein] N6-lipoyl-L-lysine ⇌ CO(2) + a [pyruvate dehydrogenase E2 protein] N6-S-acetyldihydrolipoyl-L-lysine | intracellular | 1.2.4.1 | MetaCyc_GHIF_603_MONOMER or MetaCyc_GHIF_2519_MONOMER or MetaCyc_GHIF_520_MONOMER or MetaCyc_GHIF_1413_MONOMER or MetaCyc_GHIF_2625_MONOMER or MetaCyc_GHIF_3264_MONOMER or MetaCyc_GHIF_4110_MONOMER | -
MNXR62612_i | Thiamine diphosphate + a [pyruvate dehydrogenase E2 protein] N6-S-acetyldihydrolipoyl-L-lysine ⇌ a [pyruvate dehydrogenase E2 protein] N6-lipoyl-L-lysine + 2-Hydroxyethyl-ThPP | intracellular | - | MetaCyc_GHIF_603_MONOMER or MetaCyc_GHIF_2519_MONOMER or MetaCyc_GHIF_520_MONOMER or MetaCyc_GHIF_1413_MONOMER or MetaCyc_GHIF_2625_MONOMER or MetaCyc_GHIF_3264_MONOMER or MetaCyc_GHIF_4110_MONOMER | -
2-Acetolactate pyruvate-lyase (carboxylating) | pyruvate + 2-Hydroxyethyl-ThPP ⇌ H(+) + 2-acetyllactate + Thiamine diphosphate | intracellular | 2.2.1.6 | Arth_0852 or Arth_2538 or Arth_2539 or Arth_3550 | -
MNXR61480_i | CO(2) + 2 reduced ferredoxin + succinyl-CoA ⇌ CoA + 2 oxidized ferredoxin + 2-oxoglutarate | intracellular | 1.2.7.3 | - | -
L-Lysine:2-oxoglutarate 6-aminotransferase | 2-oxoglutarate + L-lysinium(1+) ⇌ allysine zwitterion + L-glutamate | intracellular | 2.6.1.36 | MetaCyc_GHIF_1800_MONOMER | -
MNXR63614_i | 2 H2O + 2 ATP + 2 L-glutamine zwitterion + cobyrinate ⇌ 3 H(+) + 2 ADP + 2 L-glutamate + 2 phosphate + cob(II)yrinic acid a,c diamide(4-) | intracellular | 6.3.5.11 | MetaCyc_GHIF_4528_MONOMER or MetaCyc_GHIF_4461_MONOMER or MetaCyc_GHIF_4397_MONOMER or MetaCyc_GHIF_1566_MONOMER or MetaCyc_GHIF_1581_MONOMER | -
pyridoxal 5'-phosphate synthase (glutamine hydrolyzing) | H(+) + pyridoxal 5'-phosphate + 3 H2O + L-glutamate + phosphate ⇌ L-glutamine zwitterion + D-glyceraldehyde 3-phosphate + D-ribose 5-phosphate | intracellular | 4.3.3.6 | MetaCyc_GHIF_1803_MONOMER or MetaCyc_GHIF_2360_MONOMER | -
pyridoxal 5'-phosphate synthase (glutamine hydrolyzing) | H(+) + pyridoxal 5'-phosphate + 4 H2O + phosphate ⇌ NH4(+) + D-glyceraldehyde 3-phosphate + D-ribose 5-phosphate | intracellular | 4.3.3.6 | MetaCyc_GHIF_1803_MONOMER or MetaCyc_GHIF_2360_MONOMER | -
MNXR22555_i | H2O + D-glyceraldehyde 3-phosphate + NAD(+) ⇌ 2 H(+) + NADH(2-) + 3-phospho-D-glycerate | intracellular | 1.2.1.3 | MetaCyc_GHIF_1766_MONOMER or MetaCyc_GHIF_1899_MONOMER or MetaCyc_GHIF_3159_MONOMER or MetaCyc_GHIF_3585_MONOMER | -
MNXR21056_i | H(+) + CMP + phosphate + 2-phosphono-formylglycerate ⇌ 3-phospho-D-glycerate + H2O + CMP-5'-phosphonoformate | intracellular | - | - | -
MNXR23951_i | H(+) + NADH(2-) + a trans-Δ2-decenoyl-[acp] ⇌ a decanoyl-[acp] + NAD(+) | intracellular | 1.3.1.9 | - | -
MNXR63996_i | 2 H(+) + NADH(2-) + actinorhodin intermediate + dioxygen + flavin mononucleotide ⇌ actinorhodin + FMNH2 + NAD(+) | intracellular | - | - | -
MNXR55404_i | H(+) + H2O + glycolaldehyde + flavin mononucleotide + HSO(3)(-) ⇌ 2-hydroxyethane-1-sulfonate + FMNH2 + dioxygen | intracellular | 1.14.14.5 | MetaCyc_GHIF_542_MONOMER | -
MNXR55407_i | H(+) + butanal + H2O + flavin mononucleotide + HSO(3)(-) ⇌ FMNH2 + dioxygen + butane-1-sulfonate | intracellular | 1.14.14.5 | MetaCyc_GHIF_542_MONOMER | -
D-alanine:oxygen oxidoreductase (deaminating) | NH4(+) + hydrogen peroxide + pyruvate ⇌ D-alanine zwitterion + H2O + dioxygen | intracellular | 1.4.3.19, 1.4.3.3 | MetaCyc_GHIF_2847_MONOMER | -
MNXR62358_i | H(+) + a peptidoglycan with D,D cross-link (E. faecium) + 4 D-alanine zwitterion + Undecaprenyl diphosphate ⇌ 2 a peptidoglycan dimer (E. faeciums) + 3 H2O | intracellular | 3.4.16.4 | MetaCyc_GHIF_152_MONOMER or MetaCyc_GHIF_2709_MONOMER or MetaCyc_GHIF_3509_MONOMER | -
MNXR62357_i | H(+) + a peptidoglycan dimer (E. faeciums) + Undecaprenyl diphosphate ⇌ 2 N-acetylmuramoyl-L-alanyl-D-isoglutaminyl-N-(β-D-asparaginyl)-L-lysyl-D-alanyl-D-alanine-diphosphoundecaprenyl-N-acetylglucosamine | intracellular | 2.4.1.129 | MetaCyc_GHIF_24_MONOMER or MetaCyc_GHIF_1600_MONOMER | -
MNXR62348_i | a peptidoglycan dimer (meso-diaminopimelate containing) + 2 H2O ⇌ a peptidoglycan with D,D cross-links (meso-diaminopimelate containing) + 2 D-alanine zwitterion + Undecaprenyl diphosphate | intracellular | 3.4.16.4 | MetaCyc_GHIF_152_MONOMER or MetaCyc_GHIF_2709_MONOMER or MetaCyc_GHIF_3509_MONOMER | -
MNXR62278_i | H(+) + a peptidoglycan with D,D cross-link (S. aureus) + 4 D-alanine zwitterion + Undecaprenyl diphosphate ⇌ 2 a peptidoglycan dimer (S. aureus) + 3 H2O | intracellular | 3.4.16.4 | MetaCyc_GHIF_152_MONOMER or MetaCyc_GHIF_2709_MONOMER or MetaCyc_GHIF_3509_MONOMER | -
MNXR62347_i | H(+) + a peptidoglycan dimer (S. aureus) + Undecaprenyl diphosphate ⇌ 2 undecaprenyldiphospho-N-acetyl-(N-acetylglucosaminyl)muramoyl-L-alanyl-D-isoglutaminyl-(glycyl)5-L-lysyl-D-alanyl-D-alanine | intracellular | 2.4.1.129 | MetaCyc_GHIF_24_MONOMER or MetaCyc_GHIF_1600_MONOMER | -
MNXR62356_i | H(+) + a peptidoglycan tetramer with L,D cross-links (L-lys-D-Asn-L-Lys) + 4 D-alanine zwitterion + Undecaprenyl diphosphate ⇌ 2 a peptidoglycan dimer (tetrapeptide) + 3 H2O | intracellular | 3.4.16.- | - | -
MNXR62355_i | H(+) + a peptidoglycan dimer (tetrapeptide) + Undecaprenyl diphosphate ⇌ 2 N-acetylmuramoyl-L-alanyl-D-isoglutaminyl-N-(β-D-asparaginyl)-L-lysyl-D-alanine-diphosphoundecaprenyl-N-acetylglucosamine | intracellular | 2.4.1.129 | MetaCyc_GHIF_24_MONOMER or MetaCyc_GHIF_1600_MONOMER | -
MNXR21402_i | N-acetylmuramoyl-L-alanyl-D-isoglutaminyl-N-(β-D-asparatyl)-L-lysyl-D-alanine-diphosphoundecaprenyl-N-acetylglucosamine + NH4(+) ⇌ N-acetylmuramoyl-L-alanyl-D-isoglutaminyl-N-(β-D-asparaginyl)-L-lysyl-D-alanine-diphosphoundecaprenyl-N-acetylglucosamine + H2O | intracellular | - | - | -
MNXR19851_i | D-alanine zwitterion + a N-acetylglucosamine--N-acetylmuramyl-(tetrapeptide) pyrophosphoryl-undecaprenol ⇌ a lipid II + H2O | intracellular | 3.4.16.4 | MetaCyc_GHIF_152_MONOMER or MetaCyc_GHIF_2709_MONOMER or MetaCyc_GHIF_3509_MONOMER | -
UDP-N-acetylmuramoyl-L-alanyl-D-glutamyl-6-carboxy-L-lysyl-D-alanyl-D-alanine carboxypeptidase | D-alanine zwitterion + UDP-N-acetylmuramoyl-L-alanyl-D-glutamyl-meso-2,6-diaminoheptanedioate-D-alanine(4-) ⇌ UDP-N-acetylmuramoyl-L-alanyl-D-glutamyl-6-carboxy-L-lysyl-D-alanyl-D-alanine + H2O | intracellular | 3.4.17.8 | MetaCyc_GHIF_152_MONOMER | -
MNXR62269_i | UDP-N-acetylmuramoyl-L-alanyl-D-glutamyl-6-carboxy-L-lysyl-D-alanyl-D-alanine + trans,octacis-decaprenyl phosphate ⇌ N-acetylmuramoyl-pentapeptide-diphospho-decaprenol + UMP(2-) | intracellular | 2.7.8.- | MetaCyc_GHIF_1603_MONOMER | -
MNXR62270_i | H(+) + N-acetylglucosamine--N-acetylmuramyl-(pentapeptide) pyrophosphoryl-decaprenol + UDP ⇌ N-acetylmuramoyl-pentapeptide-diphospho-decaprenol + UDP-N-acetyl-alpha-D-glucosamine(2-) | intracellular | 2.4.1.227 | MetaCyc_GHIF_1606_MONOMER | -
MNXR62354_i | H(+) + N-acetylmuramoyl-L-alanyl-D-glutamyl-L-lysyl-D-alanine-diphosphoundecaprenyl-N-acetylglucosamine + UDP ⇌ N-acetylmuramoyl-L-alanyl-γ-D-glutamyl-L-lysyl- D-alanyl-diphosphoundecaprenol + UDP-N-acetyl-alpha-D-glucosamine(2-) | intracellular | 2.4.1.227 | MetaCyc_GHIF_1606_MONOMER | -
MNXR37391_i | ditrans,octacis-undecaprenyl phosphate + UDP-N-acetylmuramoyl-L-alanyl-γ-D-glutamyl-L-lysyl-D-alanine ⇌ N-acetylmuramoyl-L-alanyl-γ-D-glutamyl-L-lysyl- D-alanyl-diphosphoundecaprenol + UMP(2-) | intracellular | 2.7.8.13 | MetaCyc_GHIF_1603_MONOMER | -
MNXR36198_i | UDP-N-acetylmuramoyl-L-alanyl-gamma-D-glutamyl-L-lysyl-D-alanyl-D-alanine(3-) + ditrans,octacis-undecaprenyl phosphate ⇌ undecaprenyldiphosphonato-N-acetylmuramoyl-L-alanyl-D-gamma-glutamyl-L-lysyl-D-alanyl-D-alanine + UMP(2-) | intracellular | 2.7.8.13 | MetaCyc_GHIF_1603_MONOMER | -
MNXR61617_i | UMP(2-) + α-D-galactosyl-diphosphoundecaprenol ⇌ ditrans,octacis-undecaprenyl phosphate + UDP-alpha-D-galactose | intracellular | 2.7.8.6 | MetaCyc_GHIF_3277_MONOMER or MetaCyc_GHIF_4143_MONOMER | -
MNXR35070_i | D-alanine zwitterion + UDP-N-acetylmuramoyl-L-alanyl-γ-D-glutamyl-L-lysyl-D-alanine ⇌ UDP-N-acetylmuramoyl-L-alanyl-gamma-D-glutamyl-L-lysyl-D-alanyl-D-alanine(3-) + H2O | intracellular | 3.4.17.14 | MetaCyc_GHIF_152_MONOMER | -
MNXR26369_i | H(+) + UDP-N-acetylmuramoyl-L-alanyl-gamma-D-glutamyl-L-lysyl-D-alanyl-D-alanine(3-) + ADP + phosphate ⇌ ATP + D-alanyl-D-alanine + UDP-N-acetylmuramoyl-L-alanyl-D-gamma-glutamyl-L-lysine(3-) | intracellular | 6.3.2.10 | MetaCyc_GHIF_1602_MONOMER | -
MNXR21182_i | 4 H2O + 2 a peptidoglycan dimer (mycobacteria) ⇌ H(+) + a peptidoglycan with D,D cross-links (mycobacteria) + 4 D-alanine zwitterion + ω, mono-trans,octa-cis-decaprenyl diphosphate | intracellular | - | MetaCyc_GHIF_3471_MONOMER | -
MNXR21372_i | H(+) + ω, mono-trans,octa-cis-decaprenyl diphosphate + a peptidoglycan dimer (mycobacteria) ⇌ 2 N-acetylglucosamine--N-acetylmuramyl-(pentapeptide) pyrophosphoryl-decaprenol | intracellular | 2.4.1.- | MetaCyc_GHIF_3471_MONOMER | -